filtered-Reactions.tbl (DriesClose/Validation-PaRMMoSaHN): ethanol degradation I
Organism: an organism or community that the file does not name
17 reactions and 5 genes.

- NAD + Ethanol <-> H+ + NADH + Acetaldehyde in the cytosol. Ethanol:NAD+ oxidoreductase (EC 1.1.1.1), encoded by EABAIN_11850.
- NAD + Glycerol <-> H+ + NADH + D-Glyceraldehyde in the cytosol. Glycerol:NAD+ oxidoreductase (EC 1.1.1.1), encoded by EABAIN_01540 or EABAIN_01890 or EABAIN_06590 or EABAIN_10490 or EABAIN_11850.
- NAD + Retinol <-> H+ + NADH + Retinal in the cytosol. Retinol:NAD+ oxidoreductase (EC 1.1.1.1), encoded by EABAIN_11850.
- H+ + NADH + Propanal <-> NAD + Optal in the cytosol. Propane-1,3-diol:NAD+ 1-oxidoreductase (EC 1.1.1.1), encoded by EABAIN_11850.
- NAD + 2-phenylethanol <-> H+ + NADH + alpha-Tolualdehyde in the cytosol. Phenylethylalcohol:NAD+ oxidoreductase (EC 1.1.1.1), encoded by EABAIN_11850.
- NAD + Tyrosol <-> H+ + NADH + 4-Hydroxyphenylacetaldehyde in the cytosol. 4-Hydroxyphenylethanol:NAD+ oxidoreductase (EC 1.1.1.1), encoded by EABAIN_11850.
- NAD + 5beta-Cholestane-3alpha,7alpha,26-triol <-> H+ + NADH + 3alpha,7alpha-Dihydroxy-5beta-cholestan-26-al in the cytosol. rxn03282 (EC 1.1.1.1), encoded by EABAIN_11850.
- NAD + 3,4-Dihydroxyphenylethyleneglycol <-> H+ + NADH + 3,4-Dihydroxymandelaldehyde in the cytosol. 3,4-Dihydroxyphenylethyleneglycol:NAD+ oxidoreductase (EC 1.1.1.1), encoded by EABAIN_11850.
- NAD + Isoamyl alcohol <-> H+ + NADH + 3-Methylbutanal in the cytosol. 3-Methylbutanol:NAD(P) oxidoreductase (EC 1.1.1.1), encoded by EABAIN_11850.
- NAD + 1-Naphthalenemethanol <-> H+ + NADH + 1-Naphthaldehyde in the cytosol. 1-hydroxymethylnaphthalene:NAD+ oxidoreductase (EC 1.1.1.1), encoded by EABAIN_11850.
- NAD + (2-Naphthyl)methanol <-> H+ + NADH + 2-Naphthaldehyde in the cytosol. (2-naphthyl)methanol:NAD+ oxidoreductase (EC 1.1.1.1), encoded by EABAIN_11850.
- H+ + NADH + Chloral hydrate -> H2O + NAD + Trichloroethanol in the cytosol. Trichloroethanol:NAD+ oxidoreductase (EC 1.1.1.1), encoded by EABAIN_11850.
- H+ + NADH + Aldophosphamide <-> NAD + Alcophosphamide in the cytosol. alcophosphamide:NAD+ oxidoreductase (EC 1.1.1.1), encoded by EABAIN_11850.
- NAD + 2-Phenyl-1,3-propanediol monocarbamate <-> H+ + NADH + 3-Carbamoyl-2-phenylpropionaldehyde in the cytosol. 2-phenyl-1,3-propanediol monocarbamate:NAD+ oxidoreductase (EC 1.1.1.1), encoded by EABAIN_11850.
- NAD + 4-Hydroxy-5-phenyltetrahydro-1,3-oxazin-2-one <-> H+ + NADH + 5-Phenyl-1,3-oxazinane-2,4-dione in the cytosol. 4-hydroxy-5-phenyltetrahydro-1,3-oxazin-2-one:NAD+ oxidoreductase (EC 1.1.1.1), encoded by EABAIN_11850.
- NAD + trans-3-Chloro-2-propene-1-ol <-> H+ + NADH + 3-Chloroallyl aldehyde in the cytosol. trans-3-Chloro-2-propene-1-ol:NAD+ oxidoreductase (EC 1.1.1.1), encoded by EABAIN_11850.
- NAD + cis-3-Chloro-2-propene-1-ol <-> H+ + NADH + cis-3-Chloroallyl aldehyde in the cytosol. cis-3-Chloro-2-propene-1-ol:NAD+ oxidoreductase (EC 1.1.1.1), encoded by EABAIN_11850.